One subsystem of 1206733.4 (emmamglass/ProbioticsAndWomensHealth), a genome-scale metabolic model of Nocardia niigatensis NBRC 100131: 3 reactions and 12 genes.
The model file names no subsystems; reactions are grouped by the subsystem or pathway that their identifiers have in BiGG, VMH, KEGG or MetaCyc, so a group may be only a fragment of its pathway.
Identifiers like sai:Saci_2126 are KEGG genes, often of other species, which seem to stand in for this genome's matching genes.

1. Retinol Dehydrogenase, EC 1.1.1.1, 1.1.1.105
   Retinol + NAD <-> Retinal + NADH + H+  (cytosol)
   Genes: sai:Saci_2126 or hpel:HZS54_15060 or kse:Ksed_21900 or nfa:NFA_35620 or btk:BT9727_0165 or bxe:Bxe_C1266 or ret:RHE_CH00460 or trb:HB776_18375 or nsr:NS506_05187 or nfa:NFA_38820

2. Retinol: Nadp+ Oxidoreductase, EC 1.1.1.-, 1.1.1.300
   NADP + Retinol <-> NADPH + H+ + Retinal  (cytosol)
   Genes: mmas:MYMAC_000882 or dpd:Deipe_0245

3. rxn11894, EC 1.1.1.-
   9-cis-Retinol + NADP <-> 9-cis-Retinal + NADPH + H+  (cytosol)
   Genes: mmas:MYMAC_000882 or dpd:Deipe_0245

Subsystem: Retinol metabolism